EMBL GEMs Alistipes indistinctus YIT 12060: Polyprenyl Metabolism
Organism: Alistipes indistinctus YIT 12060
3 reactions and 1 gene.
The model file names no subsystems; reactions are grouped by the subsystem or pathway that their identifiers have in BiGG, VMH, KEGG or MetaCyc, so a group may be only a fragment of its pathway.

- Farnesyl diphosphate + 7 Isopentenyl diphosphate -> 7 Diphosphate + All trans Decaprenyl diphosphate in the cytosol. Decaprenyl synthase (EC 2.5.1.91), encoded by NQ495_RS03015 [WP_009134441_1].
- Isopentenyl diphosphate + All trans Decaprenyl diphosphate -> Diphosphate + Undecaprenyl diphosphate in the cytosol. Undecaprenyl-diphosphate synthase, encoded by NQ495_RS03015 [WP_009134441_1].
- 2-C-methyl-D-erythritol 2,4-cyclodiphosphate + H+ -> 1-hydroxy-2-methyl-2-(E)-butenyl 4-diphosphate + H2O in the cytosol. 2C-methyl-D-erythritol 2,4 cyclodiphosphate dehydratase, no gene assigned.